Cardiolipin Biosynthesis CL(11:0/13:0/i-20:0/24:0) (SMP0183908)

Organism: Homo sapiens
Category: Metabolite Pathway / Metabolic

Description
Cardiolipin (CL) is an important component of the inner mitochondrial membrane where it constitutes about 20% of the total lipid composition. It is essential for the optimal function of numerous enzymes that are involved in mitochondrial energy metabolism (Wikipedia). Cardiolipin biosynthesis occurs mainly in the mitochondria, but there also exists an alternative synthesis route for CDP-diacylglycerol that takes place in the endoplasmic reticulum. This second route may supplement this pathway. All membrane-localized enzymes are coloured dark green in the image. First, dihydroxyacetone phosphate (or glycerone phosphate) from glycolysis is used by the cytosolic enzyme glycerol-3-phosphate dehydrogenase [NAD(+)] to synthesize sn-glycerol 3-phosphate. Second, the mitochondrial outer membrane enzyme glycerol-3-phosphate acyltransferase esterifies an acyl-group to the sn-1 position of sn-glycerol 3-phosphate to form 1-acyl-sn-glycerol 3-phosphate (lysophosphatidic acid or LPA). Third, the enzyme 1-acyl-sn-glycerol-3-phosphate acyltransferase converts LPA into phosphatidic acid (PA or 1,2-diacyl-sn-glycerol 3-phosphate) by esterifying an acyl-group to the sn-2 position of the glycerol backbone. PA is then transferred to the inner mitochondrial membrane to continue cardiolipin synthesis. Fourth, magnesium-dependent phosphatidate cytidylyltransferase catalyzes the conversion of PA into CDP-diacylglycerol. Fifth, CDP-diacylglycerol--glycerol-3-phosphate 3-phosphatidyltransferase synthesizes phosphatidylglycerophosphate (PGP). Sixth, phosphatidylglycerophosphatase and protein-tyrosine phosphatase dephosphorylates PGP to form phosphatidylglycerol (PG). Last, cardiolipin synthase catalyzes the synthesis of cardiolipin by transferring a phosphatidyl group from a second CDP-diacylglycerol to PG. It requires a divalent metal cation cofactor.

References
PMID 16678169, PMID 21173190, PMID 22409430, PMID 18238778, PMID 16460752, PMID 24549054, PMID 7772607, PMID 14702039, PMID 17974005